De Novo Triacylglycerol Biosynthesis TG(20:3(5Z,8Z,11Z)/20:4(5Z,8Z,11Z,14Z)/24:1(15Z)) (SMP0091903, PW092924)

Organism: Rattus norvegicus
Category: Metabolic

Description:
A triglyceride (TG, triacylglycerol, TAG, or triacylglyceride) is an ester derived from glycerol and three fatty acids. Triglycerides are the main constituents of body fat in humans and other animals, as well as vegetable fat. They are also present in the blood to enable the bidirectional transference of adipose fat and blood glucose from the liver, and are a major component of human skin oils (Wikipedia). De novo biosynthesis of triglycerides is also known as the phosphatidic acid pathway, and it is mainly associated with the liver and adipose tissue. All membrane-localized enzymes are coloured dark green in the image. First, dihydroxyacetone phosphate (or glycerone phosphate) from glycolysis is used by the cytosolic enzyme glycerol-3-phosphate dehydrogenase [NAD(+)] to synthesize sn-glycerol 3-phosphate. Second, the mitochondrial outer membrane enzyme glycerol-3-phosphate acyltransferase esterifies an acyl-group to the sn-1 position of sn-glycerol 3-phosphate to form 1-acyl-sn-glycerol 3-phosphate (lysophosphatidic acid or LPA). The next three steps are localized to the endoplasmic reticulum membrane. The enzyme 1-acyl-sn-glycerol-3-phosphate acyltransferase converts LPA into phosphatidic acid (1,2-diacyl-sn-glycerol 3-phosphate) by esterifying an acyl-group to the sn-2 position of the glycerol backbone. Next, magnesium-dependent phosphatidate phosphatase catalyzes the conversion of phosphatidic acid into diacylglycerol. Last, the enzyme diacylglycerol O-acyltransferase synthesizes triacylglycerol from diacylglycerol and a fatty acyl-CoA.

Reactions:
1. NADH + Dihydroxyacetone phosphate + Hydrogen Ion => NAD + Glycerol 3-phosphate; catalysed by Glycerol-3-phosphate dehydrogenase [NAD(+)], cytoplasmic (Gpd1l)
2. Meadoyl-CoA + Glycerol 3-phosphate => Coenzyme A + LPA(20:3(5Z,8Z,11Z)/0:0); catalysed by Glycerol-3-phosphate acyltransferase 2, mitochondrial (Gpat2)
3. Transport: LPA(20:3(5Z,8Z,11Z)/0:0) [Mitochondrial Outer Membrane] => LPA(20:3(5Z,8Z,11Z)/0:0) [Endoplasmic Reticulum Membrane]
4. Arachidonyl-CoA + LPA(20:3(5Z,8Z,11Z)/0:0) => Coenzyme A + PA(20:3(5Z,8Z,11Z)/20:4(5Z,8Z,11Z,14Z)); catalysed by 1-acylglycerol-3-phosphate O-acyltransferase 1
5. PA(20:3(5Z,8Z,11Z)/20:4(5Z,8Z,11Z,14Z)) + Water => DG(20:3(5Z,8Z,11Z)/20:4(5Z,8Z,11Z,14Z)/0:0) + Phosphate; catalysed by Lipin 2
6. Nervonoyl-CoA + DG(20:3(5Z,8Z,11Z)/20:4(5Z,8Z,11Z,14Z)/0:0) => Coenzyme A + TG(20:3(5Z,8Z,11Z)/20:4(5Z,8Z,11Z,14Z)/24:1(15Z)); catalysed by Diacylglycerol O-acyltransferase (Dgat1)

Linked pathways:
Glycolysis via Dihydroxyacetone phosphate

Proteins:
Glycerol-3-phosphate dehydrogenase [NAD(+)] (Gpd1l, D3ZAP9); Glycerol-3-phosphate acyltransferase 2, mitochondrial (Gpat2, D3ZI76); 1-acylglycerol-3-phosphate O-acyltransferase 1; Lipin 2; Diacylglycerol O-acyltransferase 1 (Dgat1, Q9ERM3)

Metabolites:
Arachidonyl-CoA; Coenzyme A; DG(20:3(5Z,8Z,11Z)/20:4(5Z,8Z,11Z,14Z)/0:0); Dihydroxyacetone phosphate; Glycerol 3-phosphate; Hydrogen Ion; LPA(20:3(5Z,8Z,11Z)/0:0); Meadoyl-CoA; NAD; NADH; Nervonoyl-CoA; PA(20:3(5Z,8Z,11Z)/20:4(5Z,8Z,11Z,14Z)); Phosphate; TG(20:3(5Z,8Z,11Z)/20:4(5Z,8Z,11Z,14Z)/24:1(15Z)); Water